Fatty acid synthesis in Capnocytophaga sp oral taxon 326 str F0382
Subsystem of AGORA2 Capnocytophaga sp oral taxon 326 str F0382, a genome-scale metabolic model of Capnocytophaga sp oral taxon 326 str F0382, version 2.01. It holds 107 reactions and 16 genes.

1. acyl-CoA dehydrogenase (octanoyl-CoA), reversed, EC 1.3.8.7, 1.3.8.8
   proton + Nicotinamide adenine dinucleotide - reduced + trans-Oct-2-enoyl-CoA => Nicotinamide adenine dinucleotide + Octanoyl-CoA (n-C8:0CoA)  (cytosol)
   Genes: HMPREF9073_RS04200

2. acyl-CoA dehydrogenase (decanoyl-CoA), reversed, EC 1.3.8.7, 1.3.8.8
   trans-Dec-2-enoyl-CoA + proton + Nicotinamide adenine dinucleotide - reduced => Decanoyl-CoA (n-C10:0CoA) + Nicotinamide adenine dinucleotide  (cytosol)
   Genes: HMPREF9073_RS04200

3. acyl-CoA dehydrogenase (dodecanoyl-CoA), reversed, EC 1.3.8.7, 1.3.8.8
   trans-Dodec-2-enoyl-CoA + proton + Nicotinamide adenine dinucleotide - reduced => Dodecanoyl-CoA (n-C12:0CoA) + Nicotinamide adenine dinucleotide  (cytosol)
   Genes: HMPREF9073_RS04200

4. acyl-CoA dehydrogenase (tetradecanoyl-CoA), reversed, EC 1.3.8.7, 1.3.8.8
   proton + Nicotinamide adenine dinucleotide - reduced + trans-Tetradec-2-enoyl-CoA => Nicotinamide adenine dinucleotide + Tetradecanoyl-CoA (n-C14:0CoA)  (cytosol)
   Genes: HMPREF9073_RS04200

5. acyl-CoA dehydrogenase (hexadecanoyl-CoA), irreversible, EC 1.3.8.7, 1.3.8.8
   proton + trans-Hexadec-2-enoyl-CoA + Nicotinamide adenine dinucleotide - reduced => Nicotinamide adenine dinucleotide + Palmitoyl-CoA (n-C16:0CoA)  (cytosol)
   Genes: HMPREF9073_RS04200

6. enoyl-[acyl-carrier-protein] reductase (NADH) (n-C10:0), EC 1.3.1.9
   proton + Nicotinamide adenine dinucleotide - reduced + trans-Dec-2-enoyl-[acyl-carrier protein] => Decanoyl-ACP (n-C10:0ACP) + Nicotinamide adenine dinucleotide  (cytosol)
   Genes: HMPREF9073_RS07905

7. 3-oxoacyl-[acyl-carrier-protein] synthase (n-C12:0), EC 2.3.1.41
   Decanoyl-ACP (n-C10:0ACP) + proton + Malonyl-[acyl-carrier protein] => 3-Oxododecanoyl-[acyl-carrier protein] + acyl carrier protein + Carbon dioxide  (cytosol)
   Genes: ((HMPREF9073_RS04145 or HMPREF9073_RS02590 or HMPREF9073_RS04685 or HMPREF9073_RS02575) and (HMPREF9073_RS08085 or HMPREF9073_RS05155)) or HMPREF9073_RS05600

8. 3-oxoacyl-[acyl-carrier-protein] reductase (n-C12:0), EC 1.1.1.100
   3-Oxododecanoyl-[acyl-carrier protein] + proton + Nicotinamide adenine dinucleotide phosphate - reduced <=> (R)-3-Hydroxydodecanoyl-[acyl-carrier protein] + Nicotinamide adenine dinucleotide phosphate  (cytosol)
   Genes: HMPREF9073_RS00115 or HMPREF9073_RS09445 or HMPREF9073_RS04125 or HMPREF9073_RS00245

9. Fatty-acyl-ACP synthase (n-C14:0ACP), reversed
   acyl carrier protein + Carbon dioxide + Water + Myristoyl-ACP (n-C14:0ACP) + 2 Nicotinamide adenine dinucleotide phosphate => Dodecanoyl-ACP (n-C12:0ACP) + 3 proton + Malonyl-[acyl-carrier protein] + 2 Nicotinamide adenine dinucleotide phosphate - reduced  (cytosol)

10. 3-oxoacyl-[acyl-carrier-protein] synthase (n-C14:0), EC 2.3.1.41
   Dodecanoyl-ACP (n-C12:0ACP) + proton + Malonyl-[acyl-carrier protein] => 3-Oxotetradecanoyl-[acyl-carrier protein] + acyl carrier protein + Carbon dioxide  (cytosol)
   Genes: ((HMPREF9073_RS08085 or HMPREF9073_RS05155) and (HMPREF9073_RS02575 or HMPREF9073_RS04685 or HMPREF9073_RS02590 or HMPREF9073_RS04145)) or HMPREF9073_RS05600

11. 3-oxoacyl-[acyl-carrier-protein] reductase (n-C14:0), EC 1.1.1.100
   3-Oxotetradecanoyl-[acyl-carrier protein] + proton + Nicotinamide adenine dinucleotide phosphate - reduced <=> (R)-3-Hydroxytetradecanoyl-[acyl-carrier protein] + Nicotinamide adenine dinucleotide phosphate  (cytosol)
   Genes: HMPREF9073_RS00115 or HMPREF9073_RS09445 or HMPREF9073_RS04125 or HMPREF9073_RS00245

12. 3-oxoacyl-[acyl-carrier-protein] synthase (n-C10:0), EC 2.3.1.41
   proton + Malonyl-[acyl-carrier protein] + Octanoyl-ACP (n-C8:0ACP) => 3-Oxodecanoyl-[acyl-carrier protein] + acyl carrier protein + Carbon dioxide  (cytosol)
   Genes: ((HMPREF9073_RS04685 or HMPREF9073_RS02590 or HMPREF9073_RS02575 or HMPREF9073_RS04145) and (HMPREF9073_RS05155 or HMPREF9073_RS08085)) or HMPREF9073_RS05600

13. 3-oxoacyl-[acyl-carrier-protein] reductase (n-C10:0), EC 1.1.1.100
   3-Oxodecanoyl-[acyl-carrier protein] + proton + Nicotinamide adenine dinucleotide phosphate - reduced <=> (R)-3-Hydroxydecanoyl-[acyl-carrier protein] + Nicotinamide adenine dinucleotide phosphate  (cytosol)
   Genes: HMPREF9073_RS09445 or HMPREF9073_RS00115 or HMPREF9073_RS00245 or HMPREF9073_RS04125

14. 10-methyl-undecanoyl-ACPmalonyl-[acyl-carrier-protein] C-acyltransferase (decarboxylating), EC 2.3.1.41
   10-methyl-undecanoyl-ACP + proton + Malonyl-[acyl-carrier protein] => 12-methyl-3-oxo-tridecanoyl-ACP + acyl carrier protein + Carbon dioxide  (cytosol)
   Genes: (HMPREF9073_RS05155 or HMPREF9073_RS08085) and (HMPREF9073_RS04145 or HMPREF9073_RS04685 or HMPREF9073_RS02590 or HMPREF9073_RS02575)

15. 12-methyl-3-oxo-tridecanoyl-ACPNADP+ oxidoreductase, EC 1.1.1.100
   12-methyl-3-oxo-tridecanoyl-ACP + proton + Nicotinamide adenine dinucleotide phosphate - reduced <=> 12-methyl-3-hydroxy-tridecanoyl-ACP + Nicotinamide adenine dinucleotide phosphate  (cytosol)
   Genes: HMPREF9073_RS09445 or HMPREF9073_RS00115 or HMPREF9073_RS04125 or HMPREF9073_RS00245

16. 10-methyl-dodecanoyl-ACPmalonyl-[acyl-carrier-protein] C-acyltransferase (decarboxylating), EC 2.3.1.41
   10-methyl-dodecanoyl-ACP + proton + Malonyl-[acyl-carrier protein] => 12-methyl-3-oxo-tetra-decanoyl-ACP + acyl carrier protein + Carbon dioxide  (cytosol)
   Genes: (HMPREF9073_RS05155 or HMPREF9073_RS08085) and (HMPREF9073_RS02575 or HMPREF9073_RS04685 or HMPREF9073_RS02590 or HMPREF9073_RS04145)

17. 12-methyl-3-oxo-tetra-decanoyl-ACPNADP+ oxidoreductase, EC 1.1.1.100
   12-methyl-3-oxo-tetra-decanoyl-ACP + proton + Nicotinamide adenine dinucleotide phosphate - reduced <=> 12-methyl-3-hydroxy-tetra-decanoyl-ACP + Nicotinamide adenine dinucleotide phosphate  (cytosol)
   Genes: HMPREF9073_RS04125 or HMPREF9073_RS00245 or HMPREF9073_RS00115 or HMPREF9073_RS09445

18. 12-methyl-3-hydroxy-tetra-decanoyl-ACP hydro-lyase, EC 4.2.1.59
   12-methyl-3-hydroxy-tetra-decanoyl-ACP => 12-methyl-trans-tetra-dec-2-enoyl-ACP + Water  (cytosol)

19. 12-methyl-trans-tetra-dec-2-enoyl-ACPNAD+ oxidoreductase (A-specific), EC 1.3.1.9
   12-methyl-trans-tetra-dec-2-enoyl-ACP + proton + Nicotinamide adenine dinucleotide - reduced => 12-methyl-tetra-decanoyl-ACP + Nicotinamide adenine dinucleotide  (cytosol)
   Genes: HMPREF9073_RS07905

20. 12-methyl-tetra-decanoyl-ACPmalonyl-[acyl-carrier-protein] C-acyltransferase (decarboxylating), EC 2.3.1.41
   12-methyl-tetra-decanoyl-ACP + proton + Malonyl-[acyl-carrier protein] => 14-methyl-3-oxo-hexa-decanoyl-ACP + acyl carrier protein + Carbon dioxide  (cytosol)
   Genes: (HMPREF9073_RS02575 or HMPREF9073_RS02590 or HMPREF9073_RS04685 or HMPREF9073_RS04145) and (HMPREF9073_RS05155 or HMPREF9073_RS08085)

21. 14-methyl-3-oxo-hexa-decanoyl-ACPNADP+ oxidoreductase, EC 1.1.1.100
   14-methyl-3-oxo-hexa-decanoyl-ACP + proton + Nicotinamide adenine dinucleotide phosphate - reduced <=> 14-methyl-3-hydroxy-hexa-decanoyl-ACP + Nicotinamide adenine dinucleotide phosphate  (cytosol)
   Genes: HMPREF9073_RS00115 or HMPREF9073_RS09445 or HMPREF9073_RS04125 or HMPREF9073_RS00245

22. 14-methyl-3-hydroxy-hexa-decanoyl-ACP hydro-lyase, EC 4.2.1.59
   14-methyl-3-hydroxy-hexa-decanoyl-ACP => 14-methyl-trans-hexa-dec-2-enoyl-ACP + Water  (cytosol)

23. 14-methyl-trans-hexa-dec-2-enoyl-ACPNAD+ oxidoreductase (A-specific), EC 1.3.1.9
   14-methyl-trans-hexa-dec-2-enoyl-ACP + proton + Nicotinamide adenine dinucleotide - reduced => 14-methyl-hexa-decanoyl-ACP + Nicotinamide adenine dinucleotide  (cytosol)
   Genes: HMPREF9073_RS07905

24. 11-methyl-dodecanoyl-ACPmalonyl-[acyl-carrier-protein] C-acyltransferase (decarboxylating), EC 2.3.1.41
   11-methyl-dodecanoyl-ACP + proton + Malonyl-[acyl-carrier protein] => 13-methyl-3-oxo-tetra-decanoyl-ACP + acyl carrier protein + Carbon dioxide  (cytosol)
   Genes: (HMPREF9073_RS05155 or HMPREF9073_RS08085) and (HMPREF9073_RS02575 or HMPREF9073_RS02590 or HMPREF9073_RS04685 or HMPREF9073_RS04145)

25. 13-methyl-3-oxo-tetra-decanoyl-ACPNADP+ oxidoreductase, EC 1.1.1.100
   13-methyl-3-oxo-tetra-decanoyl-ACP + proton + Nicotinamide adenine dinucleotide phosphate - reduced <=> 13-methyl-3-hydroxy-tetra-decanoyl-ACP + Nicotinamide adenine dinucleotide phosphate  (cytosol)
   Genes: HMPREF9073_RS00115 or HMPREF9073_RS09445 or HMPREF9073_RS04125 or HMPREF9073_RS00245

26. 13-methyl-3-hydroxy-tetra-decanoyl-ACP hydro-lyase, EC 4.2.1.59
   13-methyl-3-hydroxy-tetra-decanoyl-ACP => 13-methyl-trans-tetra-dec-2-enoyl-ACP + Water  (cytosol)

27. 13-methyl-trans-tetra-dec-2-enoyl-ACPNAD+ oxidoreductase (A-specific), EC 1.3.1.9
   13-methyl-trans-tetra-dec-2-enoyl-ACP + proton + Nicotinamide adenine dinucleotide - reduced => 13-methyl-tetra-decanoyl-ACP + Nicotinamide adenine dinucleotide  (cytosol)
   Genes: HMPREF9073_RS07905

28. 13-methyl-tetra-decanoyl-ACPmalonyl-[acyl-carrier-protein] C-acyltransferase (decarboxylating), EC 2.3.1.41
   13-methyl-tetra-decanoyl-ACP + proton + Malonyl-[acyl-carrier protein] => 15-methyl-3-oxo-hexa-decanoyl-ACP + acyl carrier protein + Carbon dioxide  (cytosol)
   Genes: (HMPREF9073_RS08085 or HMPREF9073_RS05155) and (HMPREF9073_RS04145 or HMPREF9073_RS02590 or HMPREF9073_RS04685 or HMPREF9073_RS02575)

29. 15-methyl-3-oxo-hexa-decanoyl-ACPNADP+ oxidoreductase, EC 1.1.1.100
   15-methyl-3-oxo-hexa-decanoyl-ACP + proton + Nicotinamide adenine dinucleotide phosphate - reduced <=> 15-methyl-3-hydroxy-hexa-decanoyl-ACP + Nicotinamide adenine dinucleotide phosphate  (cytosol)
   Genes: HMPREF9073_RS04125 or HMPREF9073_RS00245 or HMPREF9073_RS09445 or HMPREF9073_RS00115

30. 15-methyl-3-hydroxy-hexa-decanoyl-ACP hydro-lyase, EC 4.2.1.59
   15-methyl-3-hydroxy-hexa-decanoyl-ACP => 15-methyl-trans-hexa-dec-2-enoyl-ACP + Water  (cytosol)

31. 15-methyl-trans-hexa-dec-2-enoyl-ACPNAD+ oxidoreductase (A-specific), EC 1.3.1.9
   15-methyl-trans-hexa-dec-2-enoyl-ACP + proton + Nicotinamide adenine dinucleotide - reduced => 15-methyl-hexa-decanoyl-ACP + Nicotinamide adenine dinucleotide  (cytosol)
   Genes: HMPREF9073_RS07905

32. 12-methyl-tridecanoyl-ACPmalonyl-[acyl-carrier-protein] C-acyltransferase (decarboxylating), EC 2.3.1.41
   12-methyl-tridecanoyl-ACP + proton + Malonyl-[acyl-carrier protein] => 14-methyl-3-oxo-pentadecanoyl-ACP + acyl carrier protein + Carbon dioxide  (cytosol)
   Genes: (HMPREF9073_RS08085 or HMPREF9073_RS05155) and (HMPREF9073_RS04145 or HMPREF9073_RS04685 or HMPREF9073_RS02590 or HMPREF9073_RS02575)

33. 14-methyl-3-oxo-pentadecanoyl-ACPNADP+ oxidoreductase, EC 1.1.1.100
   14-methyl-3-oxo-pentadecanoyl-ACP + proton + Nicotinamide adenine dinucleotide phosphate - reduced <=> 14-methyl-3-hydroxy-pentadecanoyl-ACP + Nicotinamide adenine dinucleotide phosphate  (cytosol)
   Genes: HMPREF9073_RS00115 or HMPREF9073_RS09445 or HMPREF9073_RS00245 or HMPREF9073_RS04125

34. 3-oxoacyl-[acyl-carrier-protein] synthase (n-C16:0), EC 2.3.1.41
   proton + Malonyl-[acyl-carrier protein] + Myristoyl-ACP (n-C14:0ACP) => 3-Oxohexadecanoyl-[acyl-carrier protein] + acyl carrier protein + Carbon dioxide  (cytosol)
   Genes: ((HMPREF9073_RS05155 or HMPREF9073_RS08085) and (HMPREF9073_RS04145 or HMPREF9073_RS02575 or HMPREF9073_RS02590 or HMPREF9073_RS04685)) or HMPREF9073_RS05600

35. 3-oxoacyl-[acyl-carrier-protein] reductase (n-C16:0), EC 1.1.1.100
   3-Oxohexadecanoyl-[acyl-carrier protein] + proton + Nicotinamide adenine dinucleotide phosphate - reduced <=> R-3-hydroxypalmitoyl-[acyl-carrier protein] + Nicotinamide adenine dinucleotide phosphate  (cytosol)
   Genes: HMPREF9073_RS00115 or HMPREF9073_RS09445 or HMPREF9073_RS00245 or HMPREF9073_RS04125

36. 3-oxoacyl-[acyl-carrier-protein] synthase (n-C18:0), EC 2.3.1.41
   proton + Malonyl-[acyl-carrier protein] + Palmitoyl-ACP (n-C16:0ACP) => 3-Oxooctadecanoyl-[acyl-carrier protein] + acyl carrier protein + Carbon dioxide  (cytosol)
   Genes: (HMPREF9073_RS04145 or HMPREF9073_RS02575 or HMPREF9073_RS04685 or HMPREF9073_RS02590) and (HMPREF9073_RS05155 or HMPREF9073_RS08085)

37. 3-oxoacyl-[acyl-carrier-protein] reductase (n-C18:0), EC 1.1.1.100
   3-Oxooctadecanoyl-[acyl-carrier protein] + proton + Nicotinamide adenine dinucleotide phosphate - reduced <=> (R)-3-Hydroxyoctadecanoyl-[acyl-carrier protein] + Nicotinamide adenine dinucleotide phosphate  (cytosol)
   Genes: HMPREF9073_RS00115 or HMPREF9073_RS09445 or HMPREF9073_RS04125 or HMPREF9073_RS00245

38. 2-methylpropionyl-ACPmalonyl-[acyl-carrier-protein] C-acyltransferase (decarboxylating), EC 2.3.1.41
   2-methylpropionyl-ACP,isobutyryl-ACP + proton + Malonyl-[acyl-carrier protein] => 4-methyl-3-oxo-pentanoyl-ACP + acyl carrier protein + Carbon dioxide  (cytosol)
   Genes: (HMPREF9073_RS05155 or HMPREF9073_RS08085) and (HMPREF9073_RS04145 or HMPREF9073_RS02575 or HMPREF9073_RS04685 or HMPREF9073_RS02590)

39. 4-methyl-3-oxo-pentanoyl-ACPNADP+ oxidoreductase, EC 1.1.1.100
   4-methyl-3-oxo-pentanoyl-ACP + proton + Nicotinamide adenine dinucleotide phosphate - reduced <=> 4-methyl-3-hydroxy-pentanoyl-ACP + Nicotinamide adenine dinucleotide phosphate  (cytosol)
   Genes: HMPREF9073_RS09445 or HMPREF9073_RS00115 or HMPREF9073_RS00245 or HMPREF9073_RS04125

40. 3-methylbutanoyl-ACPmalonyl-[acyl-carrier-protein] C-acyltransferase (decarboxylating), EC 2.3.1.41
   3-methylbutanoyl-ACP,isovaleryl-ACP + proton + Malonyl-[acyl-carrier protein] => 5-methyl-3-oxo-hexanoyl-ACP + acyl carrier protein + Carbon dioxide  (cytosol)
   Genes: (HMPREF9073_RS05155 or HMPREF9073_RS08085) and (HMPREF9073_RS04145 or HMPREF9073_RS02575 or HMPREF9073_RS02590 or HMPREF9073_RS04685)

41. 5-methyl-3-oxo-hexanoyl-ACPNADP+ oxidoreductase, EC 1.1.1.100
   5-methyl-3-oxo-hexanoyl-ACP + proton + Nicotinamide adenine dinucleotide phosphate - reduced <=> 5-methyl-3-hydroxy-hexanoyl-ACP + Nicotinamide adenine dinucleotide phosphate  (cytosol)
   Genes: HMPREF9073_RS00115 or HMPREF9073_RS09445 or HMPREF9073_RS04125 or HMPREF9073_RS00245

42. 5-methyl-3-hydroxy-hexanoyl-ACP hydro-lyase, EC 4.2.1.59
   5-methyl-3-hydroxy-hexanoyl-ACP => 5-methyl-trans-hex-2-enoyl-ACP + Water  (cytosol)

43. 5-methyl-trans-hex-2-enoyl-ACPNAD+ oxidoreductase (A-specific), EC 1.3.1.9
   5-methyl-trans-hex-2-enoyl-ACP + proton + Nicotinamide adenine dinucleotide - reduced => 5-methyl-hexanoyl-ACP + Nicotinamide adenine dinucleotide  (cytosol)
   Genes: HMPREF9073_RS07905

44. 5-methyl-hexanoyl-ACPmalonyl-[acyl-carrier-protein] C-acyltransferase (decarboxylating), EC 2.3.1.41
   5-methyl-hexanoyl-ACP + proton + Malonyl-[acyl-carrier protein] => 7-methyl-3-oxo-octanoyl-ACP + acyl carrier protein + Carbon dioxide  (cytosol)
   Genes: (HMPREF9073_RS05155 or HMPREF9073_RS08085) and (HMPREF9073_RS04145 or HMPREF9073_RS02575 or HMPREF9073_RS04685 or HMPREF9073_RS02590)

45. 7-methyl-3-oxo-octanoyl-ACPNADP+ oxidoreductase, EC 1.1.1.100
   7-methyl-3-oxo-octanoyl-ACP + proton + Nicotinamide adenine dinucleotide phosphate - reduced <=> 7-methyl-3-hydroxy-octanoyl-ACP + Nicotinamide adenine dinucleotide phosphate  (cytosol)
   Genes: HMPREF9073_RS04125 or HMPREF9073_RS00245 or HMPREF9073_RS09445 or HMPREF9073_RS00115

46. 7-methyl-3-hydroxy-octanoyl-ACP hydro-lyase, EC 4.2.1.59
   7-methyl-3-hydroxy-octanoyl-ACP => 7-methyl-trans-oct-2-enoyl-ACP + Water  (cytosol)

47. 7-methyl-trans-oct-2-enoyl-ACPNAD+ oxidoreductase (A-specific), EC 1.3.1.9
   7-methyl-trans-oct-2-enoyl-ACP + proton + Nicotinamide adenine dinucleotide - reduced => 7-methyl-octanoyl-ACP + Nicotinamide adenine dinucleotide  (cytosol)
   Genes: HMPREF9073_RS07905

48. 7-methyl-octanoyl-ACPmalonyl-[acyl-carrier-protein] C-acyltransferase (decarboxylating), EC 2.3.1.41
   7-methyl-octanoyl-ACP + proton + Malonyl-[acyl-carrier protein] => 9-methyl-3-oxo-decanoyl-ACP + acyl carrier protein + Carbon dioxide  (cytosol)
   Genes: (HMPREF9073_RS02575 or HMPREF9073_RS04685 or HMPREF9073_RS02590 or HMPREF9073_RS04145) and (HMPREF9073_RS08085 or HMPREF9073_RS05155)

49. 9-methyl-3-oxo-decanoyl-ACPNADP+ oxidoreductase, EC 1.1.1.100
   9-methyl-3-oxo-decanoyl-ACP + proton + Nicotinamide adenine dinucleotide phosphate - reduced <=> 9-methyl-3-hydroxy-decanoyl-ACP + Nicotinamide adenine dinucleotide phosphate  (cytosol)
   Genes: HMPREF9073_RS00245 or HMPREF9073_RS04125 or HMPREF9073_RS00115 or HMPREF9073_RS09445

50. 9-methyl-3-hydroxy-decanoyl-ACP hydro-lyase, EC 4.2.1.59
   9-methyl-3-hydroxy-decanoyl-ACP => 9-methyl-trans-dec-2-enoyl-ACP + Water  (cytosol)

51. 9-methyl-trans-dec-2-enoyl-ACPNAD+ oxidoreductase (A-specific), EC 1.3.1.9
   9-methyl-trans-dec-2-enoyl-ACP + proton + Nicotinamide adenine dinucleotide - reduced => 9-methyl-decanoyl-ACP + Nicotinamide adenine dinucleotide  (cytosol)
   Genes: HMPREF9073_RS07905

52. 9-methyl-decanoyl-ACPmalonyl-[acyl-carrier-protein] C-acyltransferase (decarboxylating), EC 2.3.1.41
   9-methyl-decanoyl-ACP + proton + Malonyl-[acyl-carrier protein] => 11-methyl-3-oxo-dodecanoyl-ACP + acyl carrier protein + Carbon dioxide  (cytosol)
   Genes: (HMPREF9073_RS08085 or HMPREF9073_RS05155) and (HMPREF9073_RS04145 or HMPREF9073_RS02575 or HMPREF9073_RS02590 or HMPREF9073_RS04685)

53. 11-methyl-3-oxo-dodecanoyl-ACPNADP+ oxidoreductase, EC 1.1.1.100
   11-methyl-3-oxo-dodecanoyl-ACP + proton + Nicotinamide adenine dinucleotide phosphate - reduced <=> 11-methyl-3-hydroxy-dodecanoyl-ACP + Nicotinamide adenine dinucleotide phosphate  (cytosol)
   Genes: HMPREF9073_RS04125 or HMPREF9073_RS00245 or HMPREF9073_RS09445 or HMPREF9073_RS00115

54. 11-methyl-3-hydroxy-dodecanoyl-ACP hydro-lyase, EC 4.2.1.59
   11-methyl-3-hydroxy-dodecanoyl-ACP => 11-methyl-trans-dodec-2-enoyl-ACP + Water  (cytosol)

55. 11-methyl-trans-dodec-2-enoyl-ACPNAD+ oxidoreductase (A-specific), EC 1.3.1.9
   11-methyl-trans-dodec-2-enoyl-ACP + proton + Nicotinamide adenine dinucleotide - reduced => 11-methyl-dodecanoyl-ACP + Nicotinamide adenine dinucleotide  (cytosol)
   Genes: HMPREF9073_RS07905

56. 4-methyl-3-oxo-hexanoyl-ACPmalonyl-[acyl-carrier-protein] C-acyltransferase (decarboxylating), EC 2.3.1.41
   2-methylbutanoyl-ACP,2-methylbutyryl-ACP + proton + Malonyl-[acyl-carrier protein] => 4-methyl-3-oxo-hexanoyl-ACP + acyl carrier protein + Carbon dioxide  (cytosol)
   Genes: (HMPREF9073_RS02575 or HMPREF9073_RS04685 or HMPREF9073_RS02590 or HMPREF9073_RS04145) and (HMPREF9073_RS08085 or HMPREF9073_RS05155)

57. 4-methyl-3-oxo-hexanoyl-ACPNADP+ oxidoreductase, EC 1.1.1.100
   4-methyl-3-oxo-hexanoyl-ACP + proton + Nicotinamide adenine dinucleotide phosphate - reduced <=> 4-methyl-3-hydroxy-hexanoyl-ACP + Nicotinamide adenine dinucleotide phosphate  (cytosol)
   Genes: HMPREF9073_RS00245 or HMPREF9073_RS04125 or HMPREF9073_RS00115 or HMPREF9073_RS09445

58. 4-methyl-3-hydroxy-hexanoyl-ACP hydro-lyase, EC 4.2.1.59
   4-methyl-3-hydroxy-hexanoyl-ACP => 4-methyl-trans-hex-2-enoyl-ACP + Water  (cytosol)

59. 4-methyl-trans-hex-2-enoyl-ACPNAD+ oxidoreductase (A-specific), EC 1.3.1.9
   4-methyl-trans-hex-2-enoyl-ACP + proton + Nicotinamide adenine dinucleotide - reduced => 4-methyl-hexanoyl-ACP + Nicotinamide adenine dinucleotide  (cytosol)
   Genes: HMPREF9073_RS07905

60. 4-methyl-hexanoyl-ACPmalonyl-[acyl-carrier-protein] C-acyltransferase (decarboxylating), EC 2.3.1.41
   4-methyl-hexanoyl-ACP + proton + Malonyl-[acyl-carrier protein] => 6-methyl-3-oxo-octanoyl-ACP + acyl carrier protein + Carbon dioxide  (cytosol)
   Genes: (HMPREF9073_RS05155 or HMPREF9073_RS08085) and (HMPREF9073_RS02575 or HMPREF9073_RS04685 or HMPREF9073_RS02590 or HMPREF9073_RS04145)

61. 6-methyl-3-oxo-octanoyl-ACPNADP+ oxidoreductase, EC 1.1.1.100
   6-methyl-3-oxo-octanoyl-ACP + proton + Nicotinamide adenine dinucleotide phosphate - reduced <=> 6-methyl-3-hydroxy-octanoyl-ACP + Nicotinamide adenine dinucleotide phosphate  (cytosol)
   Genes: HMPREF9073_RS09445 or HMPREF9073_RS00115 or HMPREF9073_RS00245 or HMPREF9073_RS04125

62. 6-methyl-3-hydroxy-octanoyl-ACP hydro-lyase, EC 4.2.1.59
   6-methyl-3-hydroxy-octanoyl-ACP => 6-methyl-trans-oct-2-enoyl-ACP + Water  (cytosol)

63. 6-methyl-trans-oct-2-enoyl-ACPNAD+ oxidoreductase (A-specific), EC 1.3.1.9
   6-methyl-trans-oct-2-enoyl-ACP + proton + Nicotinamide adenine dinucleotide - reduced => 6-methyl-octanoyl-ACP + Nicotinamide adenine dinucleotide  (cytosol)
   Genes: HMPREF9073_RS07905

64. 6-methyl-octanoyl-ACPmalonyl-[acyl-carrier-protein] C-acyltransferase (decarboxylating), EC 2.3.1.41
   6-methyl-octanoyl-ACP + proton + Malonyl-[acyl-carrier protein] => 8-methyl-3-oxo-decanoyl-ACP + acyl carrier protein + Carbon dioxide  (cytosol)
   Genes: (HMPREF9073_RS04145 or HMPREF9073_RS02590 or HMPREF9073_RS04685 or HMPREF9073_RS02575) and (HMPREF9073_RS05155 or HMPREF9073_RS08085)

65. 8-methyl-3-oxo-decanoyl-ACPNADP+ oxidoreductase, EC 1.1.1.100
   8-methyl-3-oxo-decanoyl-ACP + proton + Nicotinamide adenine dinucleotide phosphate - reduced <=> 8-methyl-3-hydroxy-decanoyl-ACP + Nicotinamide adenine dinucleotide phosphate  (cytosol)
   Genes: HMPREF9073_RS09445 or HMPREF9073_RS00115 or HMPREF9073_RS00245 or HMPREF9073_RS04125

66. 8-methyl-3-hydroxy-decanoyl-ACP hydro-lyase, EC 4.2.1.59
   8-methyl-3-hydroxy-decanoyl-ACP => 8-methyl-trans-dec-2-enoyl-ACP + Water  (cytosol)

67. 8-methyl-trans-dec-2-enoyl-ACPNAD+ oxidoreductase (A-specific), EC 1.3.1.9
   8-methyl-trans-dec-2-enoyl-ACP + proton + Nicotinamide adenine dinucleotide - reduced => 8-methyl-decanoyl-ACP + Nicotinamide adenine dinucleotide  (cytosol)
   Genes: HMPREF9073_RS07905

68. 8-methyl-decanoyl-ACPmalonyl-[acyl-carrier-protein] C-acyltransferase (decarboxylating), EC 2.3.1.41
   8-methyl-decanoyl-ACP + proton + Malonyl-[acyl-carrier protein] => 10-methyl-3-oxo-dodecanoyl-ACP + acyl carrier protein + Carbon dioxide  (cytosol)
   Genes: (HMPREF9073_RS04145 or HMPREF9073_RS04685 or HMPREF9073_RS02590 or HMPREF9073_RS02575) and (HMPREF9073_RS05155 or HMPREF9073_RS08085)

69. 10-methyl-3-oxo-dodecanoyl-ACPNADP+ oxidoreductase, EC 1.1.1.100
   10-methyl-3-oxo-dodecanoyl-ACP + proton + Nicotinamide adenine dinucleotide phosphate - reduced <=> 10-methyl-3-hydroxy-dodecanoyl-ACP + Nicotinamide adenine dinucleotide phosphate  (cytosol)
   Genes: HMPREF9073_RS00245 or HMPREF9073_RS04125 or HMPREF9073_RS00115 or HMPREF9073_RS09445

70. 10-methyl-3-hydroxy-dodecanoyl-ACP hydro-lyase, EC 4.2.1.59
   10-methyl-3-hydroxy-dodecanoyl-ACP => 10-methyl-trans-dodec-2-enoyl-ACP + Water  (cytosol)

71. 10-methyl-trans-dodec-2-enoyl-ACPNAD+ oxidoreductase (A-specific), EC 1.3.1.9
   10-methyl-trans-dodec-2-enoyl-ACP + proton + Nicotinamide adenine dinucleotide - reduced => 10-methyl-dodecanoyl-ACP + Nicotinamide adenine dinucleotide  (cytosol)
   Genes: HMPREF9073_RS07905

72. 4-methyl-pentanoyl-ACPmalonyl-[acyl-carrier-protein] C-acyltransferase (decarboxylating), EC 2.3.1.41
   4-methyl-pentanoyl-ACP + proton + Malonyl-[acyl-carrier protein] => 6-methyl-3-oxo-heptanoyl-ACP + acyl carrier protein + Carbon dioxide  (cytosol)
   Genes: (HMPREF9073_RS02590 or HMPREF9073_RS04685 or HMPREF9073_RS02575 or HMPREF9073_RS04145) and (HMPREF9073_RS08085 or HMPREF9073_RS05155)

73. 6-methyl-3-oxo-heptanoyl-ACPNADP+ oxidoreductase, EC 1.1.1.100
   6-methyl-3-oxo-heptanoyl-ACP + proton + Nicotinamide adenine dinucleotide phosphate - reduced <=> 6-methyl-3-hydroxy-heptanoyl-ACP + Nicotinamide adenine dinucleotide phosphate  (cytosol)
   Genes: HMPREF9073_RS04125 or HMPREF9073_RS00245 or HMPREF9073_RS09445 or HMPREF9073_RS00115

74. 3-oxoacyl-[acyl-carrier-protein] synthase (n-C6:0), EC 2.3.1.41
   Butyryl-ACP (n-C4:0ACP) + proton + Malonyl-[acyl-carrier protein] => 3-Oxohexanoyl-[acyl-carrier protein] + acyl carrier protein + Carbon dioxide  (cytosol)
   Genes: ((HMPREF9073_RS02575 or HMPREF9073_RS02590 or HMPREF9073_RS04685 or HMPREF9073_RS04145) and (HMPREF9073_RS05155 or HMPREF9073_RS08085)) or HMPREF9073_RS05600

75. 3-oxoacyl-[acyl-carrier-protein] reductase (n-C6:0), EC 1.1.1.100
   3-Oxohexanoyl-[acyl-carrier protein] + proton + Nicotinamide adenine dinucleotide phosphate - reduced <=> (R)-3-Hydroxyhexanoyl-[acyl-carrier protein] + Nicotinamide adenine dinucleotide phosphate  (cytosol)
   Genes: HMPREF9073_RS00115 or HMPREF9073_RS09445 or HMPREF9073_RS00245 or HMPREF9073_RS04125

76. 6-methyl-heptanoyl-ACPmalonyl-[acyl-carrier-protein] C-acyltransferase (decarboxylating), EC 2.3.1.41
   6-methyl-heptanoyl-ACP + proton + Malonyl-[acyl-carrier protein] => 8-methyl-3-oxo-nonanoyl-ACP + acyl carrier protein + Carbon dioxide  (cytosol)
   Genes: (HMPREF9073_RS04685 or HMPREF9073_RS02590 or HMPREF9073_RS02575 or HMPREF9073_RS04145) and (HMPREF9073_RS08085 or HMPREF9073_RS05155)

77. 8-methyl-3-oxo-nonanoyl-ACPNADP+ oxidoreductase, EC 1.1.1.100
   8-methyl-3-oxo-nonanoyl-ACP + proton + Nicotinamide adenine dinucleotide phosphate - reduced <=> 8-methyl-3-hydroxy-nonanoyl-ACP + Nicotinamide adenine dinucleotide phosphate  (cytosol)
   Genes: HMPREF9073_RS00245 or HMPREF9073_RS04125 or HMPREF9073_RS00115 or HMPREF9073_RS09445

78. 3-oxoacyl-[acyl-carrier-protein] synthase (n-C8:0), EC 2.3.1.41
   proton + Hexanoyl-ACP (n-C6:0ACP) + Malonyl-[acyl-carrier protein] => 3-Oxooctanoyl-[acyl-carrier protein] + acyl carrier protein + Carbon dioxide  (cytosol)
   Genes: ((HMPREF9073_RS08085 or HMPREF9073_RS05155) and (HMPREF9073_RS04145 or HMPREF9073_RS02575 or HMPREF9073_RS04685 or HMPREF9073_RS02590)) or HMPREF9073_RS05600

79. 3-oxoacyl-[acyl-carrier-protein] reductase (n-C8:0), EC 1.1.1.100
   3-Oxooctanoyl-[acyl-carrier protein] + proton + Nicotinamide adenine dinucleotide phosphate - reduced <=> (R)-3-Hydroxyoctanoyl-[acyl-carrier protein] + Nicotinamide adenine dinucleotide phosphate  (cytosol)
   Genes: HMPREF9073_RS09445 or HMPREF9073_RS00115 or HMPREF9073_RS04125 or HMPREF9073_RS00245

80. 8-methyl-nonanoyl-ACPmalonyl-[acyl-carrier-protein] C-acyltransferase (decarboxylating), EC 2.3.1.41
   8-methyl-nonanoyl-ACP + proton + Malonyl-[acyl-carrier protein] => 10-methyl-3-oxo-undecanoyl-ACP + acyl carrier protein + Carbon dioxide  (cytosol)
   Genes: (HMPREF9073_RS02575 or HMPREF9073_RS04685 or HMPREF9073_RS02590 or HMPREF9073_RS04145) and (HMPREF9073_RS05155 or HMPREF9073_RS08085)

81. 10-methyl-3-oxo-undecanoyl-ACPNADP+ oxidoreductase, EC 1.1.1.100
   10-methyl-3-oxo-undecanoyl-ACP + proton + Nicotinamide adenine dinucleotide phosphate - reduced <=> 10-methyl-3-hydroxy-undecanoyl-ACP + Nicotinamide adenine dinucleotide phosphate  (cytosol)
   Genes: HMPREF9073_RS00245 or HMPREF9073_RS04125 or HMPREF9073_RS00115 or HMPREF9073_RS09445

82. beta-ketoacyl-ACP synthase, EC 2.3.1.41
   Acetyl-ACP + proton + Malonyl-[acyl-carrier protein] => acyl carrier protein + Acetoacetyl-ACP + Carbon dioxide  (cytosol)
   Genes: ((HMPREF9073_RS04145 or HMPREF9073_RS02575 or HMPREF9073_RS02590 or HMPREF9073_RS04685) and (HMPREF9073_RS08085 or HMPREF9073_RS05155)) or HMPREF9073_RS05600

83. 3-oxoacyl-[acyl-carrier-protein] reductase (n-C4:0), EC 1.1.1.100
   Acetoacetyl-ACP + proton + Nicotinamide adenine dinucleotide phosphate - reduced <=> (3R)-3-Hydroxyacyl-[acyl-carrier protein] + Nicotinamide adenine dinucleotide phosphate  (cytosol)
   Genes: HMPREF9073_RS00245 or HMPREF9073_RS04125 or HMPREF9073_RS00115 or HMPREF9073_RS09445

84. 10-methyl-trans-undec-2-enoyl-ACPNAD+ oxidoreductase (A-specific), EC 1.3.1.9
   10-methyl-trans-undec-2-enoyl-ACP + proton + Nicotinamide adenine dinucleotide - reduced => 10-methyl-undecanoyl-ACP + Nicotinamide adenine dinucleotide  (cytosol)
   Genes: HMPREF9073_RS07905

85. enoyl-[acyl-carrier-protein] reductase (NADH) (n-C12:0), EC 1.3.1.9
   proton + Nicotinamide adenine dinucleotide - reduced + trans-Dodec-2-enoyl-[acyl-carrier protein] => Dodecanoyl-ACP (n-C12:0ACP) + Nicotinamide adenine dinucleotide  (cytosol)
   Genes: HMPREF9073_RS07905

86. 12-methyl-trans-tridec-2-enoyl-ACPNAD+ oxidoreductase (A-specific), EC 1.3.1.9
   12-methyl-trans-tridec-2-enoyl-ACP + proton + Nicotinamide adenine dinucleotide - reduced => 12-methyl-tridecanoyl-ACP + Nicotinamide adenine dinucleotide  (cytosol)
   Genes: HMPREF9073_RS07905

87. enoyl-[acyl-carrier-protein] reductase (NADH) (n-C14:0), EC 1.3.1.9
   proton + Nicotinamide adenine dinucleotide - reduced + trans-Tetradec-2-enoyl-[acyl-carrier protein] => Myristoyl-ACP (n-C14:0ACP) + Nicotinamide adenine dinucleotide  (cytosol)
   Genes: HMPREF9073_RS07905

88. 14-methyl-trans-pentadec-2-enoyl-ACPNAD+ oxidoreductase (A-specific), EC 1.3.1.9
   14-methyl-trans-pentadec-2-enoyl-ACP + proton + Nicotinamide adenine dinucleotide - reduced => 14-methyl-pentadecanoyl-ACP + Nicotinamide adenine dinucleotide  (cytosol)
   Genes: HMPREF9073_RS07905

89. enoyl-[acyl-carrier-protein] reductase (NADH) (n-C16:0), EC 1.3.1.9
   proton + Nicotinamide adenine dinucleotide - reduced + trans-Hexadec-2-enoyl-[acyl-carrier protein] => Nicotinamide adenine dinucleotide + Palmitoyl-ACP (n-C16:0ACP)  (cytosol)
   Genes: HMPREF9073_RS07905

90. enoyl-[acyl-carrier-protein] reductase (NADH) (n-C18:0), EC 1.3.1.9
   proton + Nicotinamide adenine dinucleotide - reduced + trans-octadec-2-enoyl-[acyl-carrier protein] => Nicotinamide adenine dinucleotide + Octadecanoyl-ACP (n-C18:0ACP)  (cytosol)
   Genes: HMPREF9073_RS07905

91. enoyl-[acyl-carrier-protein] reductase (NADH) (n-C4:0), EC 1.3.1.9
   But-2-enoyl-[acyl-carrier protein] + proton + Nicotinamide adenine dinucleotide - reduced => Butyryl-ACP (n-C4:0ACP) + Nicotinamide adenine dinucleotide  (cytosol)
   Genes: HMPREF9073_RS07905

92. 4-methyl-trans-pent-2-enoyl-ACPNAD+ oxidoreductase (A-specific), EC 1.3.1.9
   4-methyl-trans-pent-2-enoyl-ACP + proton + Nicotinamide adenine dinucleotide - reduced => 4-methyl-pentanoyl-ACP + Nicotinamide adenine dinucleotide  (cytosol)
   Genes: HMPREF9073_RS07905

93. enoyl-[acyl-carrier-protein] reductase (NADH) (n-C6:0), EC 1.3.1.9
   proton + Nicotinamide adenine dinucleotide - reduced + trans-Hex-2-enoyl-[acyl-carrier protein] => Hexanoyl-ACP (n-C6:0ACP) + Nicotinamide adenine dinucleotide  (cytosol)
   Genes: HMPREF9073_RS07905

94. 6-methyl-trans-hept-2-enoyl-ACPNAD+ oxidoreductase (A-specific), EC 1.3.1.9
   6-methyl-trans-hept-2-enoyl-ACP + proton + Nicotinamide adenine dinucleotide - reduced => 6-methyl-heptanoyl-ACP + Nicotinamide adenine dinucleotide  (cytosol)
   Genes: HMPREF9073_RS07905

95. enoyl-[acyl-carrier-protein] reductase (NADH) (n-C8:0), EC 1.3.1.9
   proton + Nicotinamide adenine dinucleotide - reduced + trans-Oct-2-enoyl-[acyl-carrier protein] => Nicotinamide adenine dinucleotide + Octanoyl-ACP (n-C8:0ACP)  (cytosol)
   Genes: HMPREF9073_RS07905

96. 8-methyl-trans-non-2-enoyl-ACPNAD+ oxidoreductase (A-specific), EC 1.3.1.9
   8-methyl-trans-non-2-enoyl-ACP + proton + Nicotinamide adenine dinucleotide - reduced => 8-methyl-nonanoyl-ACP + Nicotinamide adenine dinucleotide  (cytosol)
   Genes: HMPREF9073_RS07905

97. Fatty-Acid- Coenzyme A Ligase (Tetradecanoate), EC 6.2.1.3
   ATP + Coenzyme A + tetradecanoate (n-C14:0) => AMP + Diphosphate + Tetradecanoyl-CoA (n-C14:0CoA)  (cytosol)
   Genes: HMPREF9073_RS12680 or HMPREF9073_RS05085 or HMPREF9073_RS07990

98. C160 Fatty Acid Activation, EC 6.2.1.3
   ATP + Coenzyme A + Hexadecanoate (n-C16:0) => AMP + Palmitoyl-CoA (n-C16:0CoA) + Diphosphate  (cytosol)
   Genes: HMPREF9073_RS05085 or HMPREF9073_RS07990 or HMPREF9073_RS12680

99. Fatty-Acid- Coenzyme A Ligase (Hexadecenoate)
   ATP + Coenzyme A + Hexadecenoate (n-C16:1) <=> AMP + Hexadecenoyl-CoA (n-C16:1CoA) + Diphosphate  (cytosol)
   Genes: HMPREF9073_RS12680 or HMPREF9073_RS07990 or HMPREF9073_RS05085

100. C180 Fatty Acid Activation, EC 6.2.1.3
   ATP + Coenzyme A + octadecanoate (n-C18:0) => AMP + Diphosphate + Stearoyl-CoA (n-C18:0CoA)  (cytosol)
   Genes: HMPREF9073_RS07990 or HMPREF9073_RS05085 or HMPREF9073_RS12680

101. C181 Fatty Acid Activation, EC 6.2.1.3
   ATP + Coenzyme A + octadecenoate (n-C18:1) => AMP + Octadecenoyl-CoA (n-C18:1CoA) + Diphosphate  (cytosol)
   Genes: HMPREF9073_RS12680 or HMPREF9073_RS07990 or HMPREF9073_RS05085

102. fatty-acid--CoA ligase (ANTEISO15), EC 6.2.1.3
   ATP + Coenzyme A + Fatty acid (Anteiso-C15:0) <=> fa4coa,Anteiso-C15:0 CoA Anteisopentadecanoyl-CoA + AMP + Diphosphate  (cytosol)
   Genes: HMPREF9073_RS05085 or HMPREF9073_RS07990 or HMPREF9073_RS12680

103. fatty-acid--CoA ligase (ANTEISO17), EC 6.2.1.3
   ATP + Coenzyme A + Fatty acid (Anteiso-C17:0) <=> fa12coa,Anteiso-C17:0 CoA Anteisoheptadecanoyl-CoA + AMP + Diphosphate  (cytosol)
   Genes: HMPREF9073_RS12680 or HMPREF9073_RS07990 or HMPREF9073_RS05085

104. fatty-acid--CoA ligase (ISO14), EC 6.2.1.3
   ATP + Coenzyme A + Fatty acid (Iso-C14:0) <=> AMP + fa1coa,Iso-C14:0 CoA Isotetradecanoyl-CoA + Diphosphate  (cytosol)
   Genes: HMPREF9073_RS07990 or HMPREF9073_RS05085 or HMPREF9073_RS12680

105. fatty-acid--CoA ligase (ISO15), EC 6.2.1.3
   ATP + Coenzyme A + Fatty acid (Iso-C15:0) <=> AMP + fa3coa,Iso-C15:0 CoA Isopentadecanoyl-CoA + Diphosphate  (cytosol)
   Genes: HMPREF9073_RS12680 or HMPREF9073_RS05085 or HMPREF9073_RS07990

106. fatty-acid--CoA ligase (ISO16), EC 6.2.1.3
   ATP + Coenzyme A + Fatty acid (iso-C16:0) <=> AMP + fa6coa,Iso-C16:0 CoA Isohexadecanoyl-CoA + Diphosphate  (cytosol)
   Genes: HMPREF9073_RS07990 or HMPREF9073_RS05085 or HMPREF9073_RS12680

107. fatty-acid--CoA ligase (ISO17), EC 6.2.1.3
   ATP + Coenzyme A + Fatty acid (Iso-C17:0) <=> AMP + fa11coa, Iso-C17:0 CoA Isoheptadecanoyl-CoA + Diphosphate  (cytosol)
   Genes: HMPREF9073_RS12680 or HMPREF9073_RS07990 or HMPREF9073_RS05085